Cardiolipin Biosynthesis CL(18:1(9Z)/22:5(7Z,10Z,13Z,16Z,19Z)/16:0/22:5(4Z,7Z,10Z,13Z,16Z)) (SMP0655105)

Organism: Rattus norvegicus
Category: Metabolite Pathway / Metabolic

Description
Cardiolipin (CL) is an important component of the inner mitochondrial membrane where it constitutes about 20% of the total lipid composition. It is essential for the optimal function of numerous enzymes that are involved in mitochondrial energy metabolism (Wikipedia). Cardiolipin biosynthesis occurs mainly in the mitochondria, but there also exists an alternative synthesis route for CDP-diacylglycerol that takes place in the endoplasmic reticulum. This second route may supplement this pathway. All membrane-localized enzymes are coloured dark green in the image. First, dihydroxyacetone phosphate (or glycerone phosphate) from glycolysis is used by the cytosolic enzyme glycerol-3-phosphate dehydrogenase [NAD(+)] to synthesize sn-glycerol 3-phosphate. Second, the mitochondrial outer membrane enzyme glycerol-3-phosphate acyltransferase esterifies an acyl-group to the sn-1 position of sn-glycerol 3-phosphate to form 1-acyl-sn-glycerol 3-phosphate (lysophosphatidic acid or LPA). Third, the enzyme 1-acyl-sn-glycerol-3-phosphate acyltransferase converts LPA into phosphatidic acid (PA or 1,2-diacyl-sn-glycerol 3-phosphate) by esterifying an acyl-group to the sn-2 position of the glycerol backbone. PA is then transferred to the inner mitochondrial membrane to continue cardiolipin synthesis. Fourth, magnesium-dependent phosphatidate cytidylyltransferase catalyzes the conversion of PA into CDP-diacylglycerol. Fifth, CDP-diacylglycerol--glycerol-3-phosphate 3-phosphatidyltransferase synthesizes phosphatidylglycerophosphate (PGP). Sixth, phosphatidylglycerophosphatase and protein-tyrosine phosphatase dephosphorylates PGP to form phosphatidylglycerol (PG). Last, cardiolipin synthase catalyzes the synthesis of cardiolipin by transferring a phosphatidyl group from a second CDP-diacylglycerol to PG. It requires a divalent metal cation cofactor.

References
PMID 15057822, PMID 22673903, PMID 15489334, PMID 15632090